output_orthofinder_from_IAI1 (PaulineGHG/aucomana): superpathway of adenosylcobalamin salvage from cobinamide II
Organism: an organism or community that the file does not name
4 reactions and 4 genes.

1. bifunctional cobinamide kinase and cobinamide phosphate guanylyltransferase (COBINPGUANYLYLTRANS-RXN)
   H+ + adenosyl-cobinamide phosphate + GTP -> adenosylcobinamide-GDP + diphosphate  (cytosol)
   Genes: c2479

2. cobalamin 5'-phosphate synthase (COBALAMIN5PSYN-RXN)
   adenosylcobinamide-GDP + α-ribazole 5'-phosphate -> adenosylcobalamin 5'-phosphate + GMP + H+  (cytosol)
   Genes: c2478

3. putative phosphatase with phosphoglycerate mutase domain (RXN-8770)
   adenosylcobalamin 5'-phosphate + H2O -> adenosylcobalamin + phosphate  (cytosol)
   Genes: c0729

4. nicotinate-nucleotide dimethylbenzimidazole-P phophoribosyl transferase (DMBPPRIBOSYLTRANS-RXN)
   β-nicotinate D-ribonucleotide + 5,6-dimethylbenzimidazole -> α-ribazole 5'-phosphate + nicotinate + H+  (cytosol)
   Genes: c2477

Genes: c2478, c2479, c2477, c0729